AGORA2 Bacillus cereus B5 2: Glycerophospholipid metabolism (part 1 of 2)
Organism: Bacillus cereus B5 2
203 reactions and 94 genes.

reaction | equation | compartment | EC | gene rule | PMID
AIHPDCOATA: 14-methyl-hexa-decanoyl-ACP[acyl-carrier-protein] transferase | 14-methyl-hexa-decanoyl-ACP + CoA ⇌ acyl carrier protein + fa12coa,Anteiso-C17:0 CoA Anteisoheptadecanoyl-CoA | cytosol | 2.3.1.180 | KQ3_RS18050 or WP_016086596.1 | -
2MBCOATA: 2-methylbutanoyl-CoA[acyl-carrier-protein] transferase | 2-methylbutanoyl-CoA(4-) + acyl carrier protein ⇌ 2-methylbutanoyl-ACP,2-methylbutyryl-ACP + CoA | cytosol | 2.3.1.180 | WP_016086596.1 or KQ3_RS18050 | -
AIPDCOATA: 12-methyl-tetra-decanoyl-ACP[acyl-carrier-protein] transferase | 12-methyl-tetra-decanoyl-ACP + CoA ⇌ acyl carrier protein + fa4coa,Anteiso-C15:0 CoA Anteisopentadecanoyl-CoA | cytosol | 2.3.1.180 | WP_016086596.1 or KQ3_RS18050 | -
IBCOATA: 2-methylpropionyl-CoA[acyl-carrier-protein] transferase | acyl carrier protein + isobutyryl-CoA(4-) ⇌ 2-methylpropionyl-ACP,isobutyryl-ACP + CoA | cytosol | 2.3.1.180 | WP_016086596.1 or KQ3_RS18050 | -
IHDCOATA: 14-methyl-pentadecanoyl-ACP[acyl-carrier-protein] transferase | 14-methyl-pentadecanoyl-ACP + CoA ⇌ acyl carrier protein + fa6coa,Iso-C16:0 CoA Isohexadecanoyl-CoA | cytosol | 2.3.1.180 | KQ3_RS18050 or WP_016086596.1 | -
IHPDCOATA: 15-methyl-hexa-decanoyl-ACP[acyl-carrier-protein] transferase | 15-methyl-hexa-decanoyl-ACP + CoA ⇌ acyl carrier protein + fa11coa, Iso-C17:0 CoA Isoheptadecanoyl-CoA | cytosol | 2.3.1.180 | KQ3_RS18050 or WP_016086596.1 | -
IPDCOATA: 13-methyl-tetra-decanoyl-ACP[acyl-carrier-protein] transferase | 13-methyl-tetra-decanoyl-ACP + CoA ⇌ acyl carrier protein + fa3coa,Iso-C15:0 CoA Isopentadecanoyl-CoA | cytosol | 2.3.1.180 | KQ3_RS18050 or WP_016086596.1 | -
ITDCOATA: 12-methyl-tridecanoyl-ACP[acyl-carrier-protein] transferase | 12-methyl-tridecanoyl-ACP + CoA ⇌ acyl carrier protein + fa1coa,Iso-C14:0 CoA Isotetradecanoyl-CoA | cytosol | 2.3.1.180 | KQ3_RS18050 or WP_016086596.1 | -
IVCOATA: 3-methylbutanoyl-CoA[acyl-carrier-protein] transferase | acyl carrier protein + Isovaleryl-CoA ⇌ 3-methylbutanoyl-ACP,isovaleryl-ACP + CoA | cytosol | 2.3.1.180 | WP_016086596.1 or KQ3_RS18050 | -
PMTCOATA: hexadecanoyl-ACP[acyl-carrier-protein] transferase | CoA + Palmitoyl-ACP (n-C16:0ACP) ⇌ acyl carrier protein + Palmitoyl-CoA (n-C16:0CoA) | cytosol | 2.3.1.180 | WP_016086596.1 or KQ3_RS18050 | -
STCOATA: stearyl-ACP[acyl-carrier-protein] transferase | CoA + Octadecanoyl-ACP (n-C18:0ACP) ⇌ acyl carrier protein + Stearoyl-CoA (n-C18:0CoA) | cytosol | 2.3.1.180 | WP_016086596.1 or KQ3_RS18050 | -
TDCOATA: tetradecanoyl-ACP[acyl-carrier-protein] transferase | CoA + Myristoyl-ACP (n-C14:0ACP) ⇌ acyl carrier protein + Tetradecanoyl-CoA (n-C14:0CoA) | cytosol | 2.3.1.180 | KQ3_RS18050 or WP_016086596.1 | -
ACOAAGPAT140: myristoyl-1-acylglycerol-3-phosphate O-acyltransferase | 1-tetradecanoyl-sn-glycerol 3-phosphate + Tetradecanoyl-CoA (n-C14:0CoA) → CoA + 1,2-ditetradecanoyl-sn-glycerol 3-phosphate | cytosol | 2.3.1.51 | KQ3_RS27385 or KQ3_RS09645 | -
DASYN140: CDP-diacylglycerol synthetase (n-C14:0) | CTP + H+ + 1,2-ditetradecanoyl-sn-glycerol 3-phosphate → CDP-1,2-ditetradecanoylglycerol + Diphosphate | cytosol | 2.7.7.41 | KQ3_RS17900 or WP_016086608.1 | -
PGSA140: Phosphatidylglycerol synthase (n-C14:0) | CDP-1,2-ditetradecanoylglycerol + Glycerol 3-phosphate → CMP + H+ + Phosphatidylglycerophosphate (ditetradecanoyl, n-C14:0) | cytosol | 2.7.8.5 | WP_001052973.1 or KQ3_RS17635 | -
PGPP140: phosphatidylglycerol phosphate phosphatase (n-C14:0) | H2O + Phosphatidylglycerophosphate (ditetradecanoyl, n-C14:0) → Phosphatidylglycerol (ditetradecanoyl, n-C14:0) + phosphate | cytosol | 3.1.3.27 | WP_000665100.1 or (KQ3_RS09950 or WP_016088810.1 or WP_016088009.1 or KQ3_RS22685 or KQ3_RS05230) | -
CLPNS140: myristoyl-cardiolipin synthase | 2 Phosphatidylglycerol (ditetradecanoyl, n-C14:0) ⇌ cardiolipin (tetratetradecanoyl, n-C14:0) + Glycerol | cytosol | 2.7.8.- | KQ3_RS07440 or KQ3_RS25485 or KQ3_RS04770 or KQ3_RS29325 or KQ3_RS08735 | -
CLPNS160: palmitoyl-cardiolipin synthase | 2 Phosphatidylglycerol (dihexadecanoyl, n-C16:0) ⇌ cardiolipin (tetrahexadecanoyl, n-C16:0) + Glycerol | cytosol | 2.7.8.- | KQ3_RS29325 or KQ3_RS08735 or KQ3_RS25485 or KQ3_RS07440 or KQ3_RS04770 | -
CLPNS180: stearoyl-cardiolipin synthase | 2 Phosphatidylglycerol (dioctadecanoyl, n-C18:0) ⇌ cardiolipin (tetraoctadecanoyl, n-C18:0) + Glycerol | cytosol | 2.7.8.- | KQ3_RS25485 or KQ3_RS07440 or KQ3_RS04770 or KQ3_RS29325 or KQ3_RS08735 | -
CLPNSAI15: anteisopentadecanoyl-cardiolipin synthase | 2 Phosphatidylglycerol (12-methyl-tetradecanoyl, anteiso-C15) ⇌ cardiolipin (12-methyl-tetradecanoyl, anteiso-C15) + Glycerol | cytosol | 2.7.8.- | KQ3_RS29325 or KQ3_RS08735 or KQ3_RS07440 or KQ3_RS25485 or KQ3_RS04770 | -
CLPNSAI17: anteisoheptadecanoyl-cardiolipin synthase | 2 Phosphatidylglycerol (14-methyl-hexadecanoyl, anteiso-C17) ⇌ cardiolipin (14-methyl-hexadecanoyl, anteiso-C17) + Glycerol | cytosol | 2.7.8.- | KQ3_RS08735 or KQ3_RS29325 or KQ3_RS04770 or KQ3_RS07440 or KQ3_RS25485 | -
CLPNSI14: isotetradecanoyl-cardiolipin synthase | 2 Phosphatidylglycerol (12-methyltridecanoyl, iso-C14) ⇌ cardiolipin (12-methyl-tridecanoyl, iso-C14) + Glycerol | cytosol | 2.7.8.- | KQ3_RS08735 or KQ3_RS29325 or KQ3_RS04770 or KQ3_RS07440 or KQ3_RS25485 | -
CLPNSI15: isopentadecanoyl-cardiolipin synthase | 2 Phosphatidylglycerol (13-methyltetradecanoyl, iso-C15) ⇌ cardiolipin (13-methyl-tetradecanoyl, iso-C15) + Glycerol | cytosol | 2.7.8.- | KQ3_RS04770 or KQ3_RS25485 or KQ3_RS07440 or KQ3_RS08735 or KQ3_RS29325 | -
CLPNSI16: isohexadecanoyl-cardiolipin synthase | 2 Phosphatidylglycerol (14-methylpentadecanoyl, iso-C16) ⇌ cardiolipin (14-methyl-pentadecanoyl, iso-C16) + Glycerol | cytosol | 2.7.8.- | KQ3_RS08735 or KQ3_RS29325 or KQ3_RS04770 or KQ3_RS07440 or KQ3_RS25485 | -
CLPNSI17: isoheptadecanoyl-cardiolipin synthase | 2 Phosphatidylglycerol (15-methyl-hexadecanoyl, iso-C17) ⇌ cardiolipin (15-methyl-hexadecanoyl, iso-C17) + Glycerol | cytosol | 2.7.8.- | KQ3_RS08735 or KQ3_RS29325 or KQ3_RS04770 or KQ3_RS25485 or KQ3_RS07440 | -
GLYK: Glycerol Kinase | ATP + Glycerol → ADP + Glycerol 3-phosphate + H+ | cytosol | 2.7.1.30 | KQ3_RS04025 or WP_016089017.1 | -
G3PAT120: glycerol-3-phosphate acyltransferase (C12:0) | Dodecanoyl-ACP (n-C12:0ACP) + Glycerol 3-phosphate → 1-acyl-sn-glycerol 3-phosphate(2-) + acyl carrier protein | cytosol | 2.3.1.15 | (WP_016086824.1 or WP_016087867.1) or (KQ3_RS16560 and KQ3_RS18055) | -
AGPAT120: 1-tetradecanoyl-sn-glycerol 3-phosphate O-acyltransferase (n-C12:0) | 1-acyl-sn-glycerol 3-phosphate(2-) + Dodecanoyl-ACP (n-C12:0ACP) → acyl carrier protein + 1,2-didodecanoyl-sn-glycerol 3-phosphate | cytosol | 2.3.1.51 | KQ3_RS27385 or KQ3_RS09645 | -
DASYN120: CDP-diacylglycerol synthetase (n-C12:0) | CTP + H+ + 1,2-didodecanoyl-sn-glycerol 3-phosphate → CDP-1,2-didodecanoylglycerol + Diphosphate | cytosol | 2.7.7.41 | KQ3_RS17900 or WP_016086608.1 | -
PGSA120: Phosphatidylglycerol synthase (n-C12:0) | CDP-1,2-didodecanoylglycerol + Glycerol 3-phosphate → CMP + H+ + Phosphatidylglycerophosphate (didodecanoyl, n-C12:0) | cytosol | 2.7.8.5 | KQ3_RS17635 or WP_001052973.1 | -
PGPP120: phosphatidylglycerol phosphate phosphatase (n-C14:0) | H2O + Phosphatidylglycerophosphate (didodecanoyl, n-C12:0) → Phosphatidylglycerol (didodecanoyl, n-C12:0) + phosphate | cytosol | 3.1.3.27 | WP_000665100.1 or (KQ3_RS09950 or WP_016088810.1 or WP_016088009.1 or KQ3_RS22685 or KQ3_RS05230) | -
PSSA120: Phosphatidylserine syntase (n-C12:0) | CDP-1,2-didodecanoylglycerol + L-serine → CMP + H+ + phosphatidylserine (didodecanoyl, n-C12:0) | cytosol | 2.7.8.8 | KQ3_RS05880 or WP_016088387.1 or KQ3_RS07805 or WP_033660133.1 or WP_000285422.1 or KQ3_RS03680 | -
PSD120: Phosphatidylserine decarboxylase (n-C12:0) | H+ + phosphatidylserine (didodecanoyl, n-C12:0) → CO2 + phosphatidylethanolamine (didodecanoyl, n-C12:0) | cytosol | 4.1.1.65 | KQ3_RS20530 or WP_016086217.1 | -
LPLIPAL1A120: Lysophospholipase L1 (2-acylglycerophosphotidate, n-C12:0) | 1-acyl-sn-glycerol 3-phosphate(2-) + H2O → laurate + Glycerol 3-phosphate + H+ | cytosol | 3.1.1.5 | (KQ3_RS07725 or KQ3_RS22675) or WP_016085860.1 | -
G3PAT140: glycerol-3-phosphate acyltransferase (C14:0) | Glycerol 3-phosphate + Myristoyl-ACP (n-C14:0ACP) → 1-tetradecanoyl-sn-glycerol 3-phosphate + acyl carrier protein | cytosol | 2.3.1.15 | (WP_016086824.1 or WP_016087867.1) or (KQ3_RS18055 and KQ3_RS16560) | -
AGPAT140: 1-tetradecanoyl-sn-glycerol 3-phosphate O-acyltransferase (n-C14:0) | 1-tetradecanoyl-sn-glycerol 3-phosphate + Myristoyl-ACP (n-C14:0ACP) → acyl carrier protein + 1,2-ditetradecanoyl-sn-glycerol 3-phosphate | cytosol | 2.3.1.51 | KQ3_RS27385 or KQ3_RS09645 | -
LPLIPAL1A140: Lysophospholipase L1 (2-acylglycerophosphotidate, n-C14:0) | 1-tetradecanoyl-sn-glycerol 3-phosphate + H2O → Glycerol 3-phosphate + H+ + tetradecanoate (n-C14:0) | cytosol | 3.1.1.5 | (KQ3_RS07725 or KQ3_RS22675) or WP_016085860.1 | -
G3PAT141: glycerol-3-phosphate acyltransferase (C14:1) | Glycerol 3-phosphate + cis-tetradec-7-enoyl-[acyl-carrier protein] (n-C14:1) → 1-tetradec-7-enoyl-sn-glycerol 3-phosphate + acyl carrier protein | cytosol | 2.3.1.15 | (WP_016087867.1 or WP_016086824.1) or (KQ3_RS18055 and KQ3_RS16560) | -
AGPAT141: 1-tetradec-7-enoyl-sn-glycerol 3-phosphate O-acyltransferase (n-C14:1) | 1-tetradec-7-enoyl-sn-glycerol 3-phosphate + cis-tetradec-7-enoyl-[acyl-carrier protein] (n-C14:1) → acyl carrier protein + 1,2-ditetradec-7-enoyl-sn-glycerol 3-phosphate | cytosol | 2.3.1.51 | KQ3_RS27385 or KQ3_RS09645 | -
DASYN141: CDP-diacylglycerol synthetase (n-C14:1) | CTP + H+ + 1,2-ditetradec-7-enoyl-sn-glycerol 3-phosphate → CDP-1,2-ditetradec-7-enoylglycerol + Diphosphate | cytosol | 2.7.7.41 | WP_016086608.1 or KQ3_RS17900 | -
PGSA141: Phosphatidylglycerol synthase (n-C14:1) | CDP-1,2-ditetradec-7-enoylglycerol + Glycerol 3-phosphate → CMP + H+ + Phosphatidylglycerophosphate (ditetradec-7-enoyl, n-C14:1) | cytosol | 2.7.8.5 | KQ3_RS17635 or WP_001052973.1 | -
PGPP141: phosphatidylglycerol phosphate phosphatase (n-C14:1) | H2O + Phosphatidylglycerophosphate (ditetradec-7-enoyl, n-C14:1) → Phosphatidylglycerol (ditetradec-7-enoyl, n-C14:1) + phosphate | cytosol | 3.1.3.27 | WP_000665100.1 or (KQ3_RS09950 or WP_016088810.1 or WP_016088009.1 or KQ3_RS22685 or KQ3_RS05230) | -
PSSA141: Phosphatidylserine syntase (n-C14:1) | CDP-1,2-ditetradec-7-enoylglycerol + L-serine → CMP + H+ + phosphatidylserine (ditetradec-7-enoyl, n-C14:1) | cytosol | 2.7.8.8 | WP_033660133.1 or WP_016088387.1 or KQ3_RS07805 or KQ3_RS05880 or WP_000285422.1 or KQ3_RS03680 | -
PSD141: Phosphatidylserine decarboxylase (n-C14:1) | H+ + phosphatidylserine (ditetradec-7-enoyl, n-C14:1) → CO2 + phosphatidylethanolamine (ditetradec-7-enoyl, n-C14:1) | cytosol | 4.1.1.65 | WP_016086217.1 or KQ3_RS20530 | -
LPLIPAL1A141: Lysophospholipase L1 (2-acylglycerophosphotidate, n-C14:1) | 1-tetradec-7-enoyl-sn-glycerol 3-phosphate + H2O → Glycerol 3-phosphate + H+ + tetradecenoate (n-C14:1) | cytosol | 3.1.1.5 | (KQ3_RS22675 or KQ3_RS07725) or WP_016085860.1 | -
G3PAT160: glycerol-3-phosphate acyltransferase (C16:0) | Glycerol 3-phosphate + Palmitoyl-ACP (n-C16:0ACP) → 1-hexadecanoyl-sn-glycerol 3-phosphate + acyl carrier protein | cytosol | 2.3.1.15 | (WP_016086824.1 or WP_016087867.1) or (KQ3_RS18055 and KQ3_RS16560) | -
ACOAAGPAT160: palmitoyl-1-acylglycerol-3-phosphate O-acyltransferase | 1-hexadecanoyl-sn-glycerol 3-phosphate + Palmitoyl-CoA (n-C16:0CoA) → CoA + 1,2-dihexadecanoyl-sn-glycerol 3-phosphate | cytosol | 2.3.1.51 | KQ3_RS09645 or KQ3_RS27385 | -
DASYN160: CDP-diacylglycerol synthetase (n-C16:0) | CTP + H+ + 1,2-dihexadecanoyl-sn-glycerol 3-phosphate → CDP-1,2-dihexadecanoylglycerol + Diphosphate | cytosol | 2.7.7.41 | KQ3_RS17900 or WP_016086608.1 | -
PGSA160: Phosphatidylglycerol synthase (n-C16:0) | CDP-1,2-dihexadecanoylglycerol + Glycerol 3-phosphate → CMP + H+ + Phosphatidylglycerophosphate (dihexadecanoyl, n-C16:0) | cytosol | 2.7.8.5 | WP_001052973.1 or KQ3_RS17635 | -
PGPP160: phosphatidylglycerol phosphate phosphatase (n-C16:0) | H2O + Phosphatidylglycerophosphate (dihexadecanoyl, n-C16:0) → Phosphatidylglycerol (dihexadecanoyl, n-C16:0) + phosphate | cytosol | 3.1.3.27 | WP_000665100.1 or (KQ3_RS05230 or KQ3_RS22685 or WP_016088009.1 or WP_016088810.1 or KQ3_RS09950) | -
PSSA160: Phosphatidylserine syntase (n-C16:0) | CDP-1,2-dihexadecanoylglycerol + L-serine → CMP + H+ + phosphatidylserine (dihexadecanoyl, n-C16:0) | cytosol | 2.7.8.8 | KQ3_RS03680 or WP_033660133.1 or KQ3_RS07805 or WP_016088387.1 or KQ3_RS05880 or WP_000285422.1 | -
PSD160: Phosphatidylserine decarboxylase (n-C16:0) | H+ + phosphatidylserine (dihexadecanoyl, n-C16:0) → CO2 + phosphatidylethanolamine (dihexadecanoyl, n-C16:0) | cytosol | 4.1.1.65 | KQ3_RS20530 or WP_016086217.1 | -
AGPAT160: 1-hexadecanoyl-sn-glycerol 3-phosphate O-acyltransferase (n-C16:0) | 1-hexadecanoyl-sn-glycerol 3-phosphate + Palmitoyl-ACP (n-C16:0ACP) → acyl carrier protein + 1,2-dihexadecanoyl-sn-glycerol 3-phosphate | cytosol | 2.3.1.51 | KQ3_RS09645 or KQ3_RS27385 | -
LPLIPAL1A160: Lysophospholipase L1 (2-acylglycerophosphotidate, n-C16:0) | 1-hexadecanoyl-sn-glycerol 3-phosphate + H2O → Glycerol 3-phosphate + H+ + Hexadecanoate (n-C16:0) | cytosol | 3.1.1.5 | (KQ3_RS07725 or KQ3_RS22675) or WP_016085860.1 | -
G3PAT161: glycerol-3-phosphate acyltransferase (C16:1) | Glycerol 3-phosphate + cis-hexadec-9-enoyl-[acyl-carrier protein] (n-C16:1) → 1-hexadec-9-enoyl-sn-glycerol 3-phosphate + acyl carrier protein | cytosol | 2.3.1.15 | (WP_016086824.1 or WP_016087867.1) or (KQ3_RS16560 and KQ3_RS18055) | -
AGPAT161: 1-hexadec-7-enoyl-sn-glycerol 3-phosphate O-acyltransferase (n-C16:1) | 1-hexadec-9-enoyl-sn-glycerol 3-phosphate + cis-hexadec-9-enoyl-[acyl-carrier protein] (n-C16:1) → acyl carrier protein + 1,2-dihexadec-9-enoyl-sn-glycerol 3-phosphate | cytosol | 2.3.1.51 | KQ3_RS09645 or KQ3_RS27385 | -
DASYN161: CDP-diacylglycerol synthetase (n-C16:1) | CTP + H+ + 1,2-dihexadec-9-enoyl-sn-glycerol 3-phosphate → CDP-1,2-dihexadec-9-enoylglycerol + Diphosphate | cytosol | 2.7.7.41 | KQ3_RS17900 or WP_016086608.1 | -
PGSA161: Phosphatidylglycerol synthase (n-C16:1) | CDP-1,2-dihexadec-9-enoylglycerol + Glycerol 3-phosphate → CMP + H+ + Phosphatidylglycerophosphate (dihexadec-9-enoyl, n-C16:1) | cytosol | 2.7.8.5 | WP_001052973.1 or KQ3_RS17635 | -
PGPP161: phosphatidylglycerol phosphate phosphatase (n-C16:1) | H2O + Phosphatidylglycerophosphate (dihexadec-9-enoyl, n-C16:1) → Phosphatidylglycerol (dihexadec-9-enoyl, n-C16:1) + phosphate | cytosol | 3.1.3.27 | WP_000665100.1 or (KQ3_RS09950 or WP_016088009.1 or KQ3_RS22685 or KQ3_RS05230 or WP_016088810.1) | -
PSSA161: Phosphatidylserine syntase (n-C16:1) | CDP-1,2-dihexadec-9-enoylglycerol + L-serine → CMP + H+ + phosphatidylserine (dihexadec-9-enoyl, n-C16:1) | cytosol | 2.7.8.8 | KQ3_RS03680 or WP_000285422.1 or KQ3_RS05880 or WP_016088387.1 or KQ3_RS07805 or WP_033660133.1 | -
PSD161: Phosphatidylserine decarboxylase (n-C16:1) | H+ + phosphatidylserine (dihexadec-9-enoyl, n-C16:1) → CO2 + phosphatidylethanolamine (dihexadec-9enoyl, n-C16:1) | cytosol | 4.1.1.65 | KQ3_RS20530 or WP_016086217.1 | -
LPLIPAL1A161: Lysophospholipase L1 (2-acylglycerophosphotidate, n-C16:1) | 1-hexadec-9-enoyl-sn-glycerol 3-phosphate + H2O → Glycerol 3-phosphate + H+ + Hexadecenoate (n-C16:1) | cytosol | 3.1.1.5 | (KQ3_RS22675 or KQ3_RS07725) or WP_016085860.1 | -
G3PAT180: glycerol-3-phosphate acyltransferase (C18:0) | Glycerol 3-phosphate + Octadecanoyl-ACP (n-C18:0ACP) → 1-octadecanoyl-sn-glycerol 3-phosphate + acyl carrier protein | cytosol | 2.3.1.15 | (WP_016087867.1 or WP_016086824.1) or (KQ3_RS16560 and KQ3_RS18055) | -
ACOAAGPAT180: stearoyl-1-acylglycerol-3-phosphate O-acyltransferase | 1-octadecanoyl-sn-glycerol 3-phosphate + Stearoyl-CoA (n-C18:0CoA) → CoA + 1,2-dioctadecanoyl-sn-glycerol 3-phosphate | cytosol | 2.3.1.51 | KQ3_RS27385 or KQ3_RS09645 | -
DASYN180: CDP-diacylglycerol synthetase (n-C18:0) | CTP + H+ + 1,2-dioctadecanoyl-sn-glycerol 3-phosphate → CDP-1,2-dioctadecanoylglycerol + Diphosphate | cytosol | 2.7.7.41 | WP_016086608.1 or KQ3_RS17900 | -
PGSA180: Phosphatidylglycerol synthase (n-C18:0) | CDP-1,2-dioctadecanoylglycerol + Glycerol 3-phosphate → CMP + H+ + Phosphatidylglycerophosphate (dioctadecanoyl, n-C18:0) | cytosol | 2.7.8.5 | KQ3_RS17635 or WP_001052973.1 | -
PGPP180: phosphatidylglycerol phosphate phosphatase (n-C18:0) | H2O + Phosphatidylglycerophosphate (dioctadecanoyl, n-C18:0) → Phosphatidylglycerol (dioctadecanoyl, n-C18:0) + phosphate | cytosol | 3.1.3.27 | WP_000665100.1 or (KQ3_RS05230 or WP_016088009.1 or KQ3_RS22685 or WP_016088810.1 or KQ3_RS09950) | -
PSSA180: Phosphatidylserine syntase (n-C18:0) | CDP-1,2-dioctadecanoylglycerol + L-serine → CMP + H+ + phosphatidylserine (dioctadecanoyl, n-C18:0) | cytosol | 2.7.8.8 | KQ3_RS03680 or WP_033660133.1 or WP_016088387.1 or KQ3_RS07805 or KQ3_RS05880 or WP_000285422.1 | -
PSD180: Phosphatidylserine decarboxylase (n-C18:0) | H+ + phosphatidylserine (dioctadecanoyl, n-C18:0) → CO2 + phosphatidylethanolamine (dioctadecanoyl, n-C18:0) | cytosol | 4.1.1.65 | WP_016086217.1 or KQ3_RS20530 | -
PAPA180: Phosphatidate phosphatase (n-C18:0) | H2O + 1,2-dioctadecanoyl-sn-glycerol 3-phosphate → 1,2-Diacyl-sn-glycerol (dioctadecanoyl, n-C18:0) + phosphate | cytosol | 3.1.3.4 | - | -
DAGK180: diacylglycerol kinase (n-C18:0) | 1,2-Diacyl-sn-glycerol (dioctadecanoyl, n-C18:0) + ATP → ADP + H+ + 1,2-dioctadecanoyl-sn-glycerol 3-phosphate | cytosol | 2.7.1.107 | WP_000977669.1 or WP_016086245.1 or KQ3_RS20350 | -
AGPAT180: 1-octadecanoyl-sn-glycerol 3-phosphate O-acyltransferase (n-C18:0) | 1-octadecanoyl-sn-glycerol 3-phosphate + Octadecanoyl-ACP (n-C18:0ACP) → acyl carrier protein + 1,2-dioctadecanoyl-sn-glycerol 3-phosphate | cytosol | 2.3.1.51 | KQ3_RS09645 or KQ3_RS27385 | -
LPLIPAL1A180: Lysophospholipase L1 (2-acylglycerophosphotidate, n-C18:0) | 1-octadecanoyl-sn-glycerol 3-phosphate + H2O → Glycerol 3-phosphate + H+ + octadecanoate (n-C18:0) | cytosol | 3.1.1.5 | (KQ3_RS07725 or KQ3_RS22675) or WP_016085860.1 | -
G3PAT181: glycerol-3-phosphate acyltransferase (C18:1) | Glycerol 3-phosphate + cis-octadec-11-enoyl-[acyl-carrier protein] (n-C18:1) → 1-octadec-11-enoyl-sn-glycerol 3-phosphate + acyl carrier protein | cytosol | 2.3.1.15 | (WP_016087867.1 or WP_016086824.1) or (KQ3_RS18055 and KQ3_RS16560) | -
AGPAT181: 1-octadec-7-enoyl-sn-glycerol 3-phosphate O-acyltransferase (n-C18:1) | 1-octadec-11-enoyl-sn-glycerol 3-phosphate + cis-octadec-11-enoyl-[acyl-carrier protein] (n-C18:1) → acyl carrier protein + 1,2-dioctadec-11-enoyl-sn-glycerol 3-phosphate | cytosol | 2.3.1.51 | KQ3_RS09645 or KQ3_RS27385 | -
DASYN181: CDP-diacylglycerol synthetase (n-C18:1) | CTP + H+ + 1,2-dioctadec-11-enoyl-sn-glycerol 3-phosphate → CDP-1,2-dioctadec-11-enoylglycerol + Diphosphate | cytosol | 2.7.7.41 | WP_016086608.1 or KQ3_RS17900 | -
PGSA181: Phosphatidylglycerol synthase (n-C18:1) | CDP-1,2-dioctadec-11-enoylglycerol + Glycerol 3-phosphate → CMP + H+ + Phosphatidylglycerophosphate (dioctadec-11-enoyl, n-C18:1) | cytosol | 2.7.8.5 | KQ3_RS17635 or WP_001052973.1 | -
PGPP181: phosphatidylglycerol phosphate phosphatase (n-C18:1) | H2O + Phosphatidylglycerophosphate (dioctadec-11-enoyl, n-C18:1) → Phosphatidylglycerol (dioctadec-11-enoyl, n-C18:1) + phosphate | cytosol | 3.1.3.27 | WP_000665100.1 or (KQ3_RS09950 or KQ3_RS05230 or KQ3_RS22685 or WP_016088009.1 or WP_016088810.1) | -
PSSA181: Phosphatidylserine syntase (n-C18:1) | CDP-1,2-dioctadec-11-enoylglycerol + L-serine → CMP + H+ + phosphatidylserine (dioctadec-11-enoyl, n-C18:1) | cytosol | 2.7.8.8 | KQ3_RS03680 or WP_000285422.1 or KQ3_RS07805 or WP_016088387.1 or KQ3_RS05880 or WP_033660133.1 | -
PSD181: Phosphatidylserine decarboxylase (n-C18:1) | H+ + phosphatidylserine (dioctadec-11-enoyl, n-C18:1) → CO2 + phosphatidylethanolamine (dioctadec-11-enoyl, n-C18:1) | cytosol | 4.1.1.65 | WP_016086217.1 or KQ3_RS20530 | -
LPLIPAL1A181: Lysophospholipase L1 (2-acylglycerophosphotidate, n-C18:1) | 1-octadec-11-enoyl-sn-glycerol 3-phosphate + H2O → Glycerol 3-phosphate + H+ + octadecenoate (n-C18:1) | cytosol | 3.1.1.5 | (KQ3_RS07725 or KQ3_RS22675) or WP_016085860.1 | -
G3PATAI15: anteisopentadecanoyl-glycerol-3-phosphate O-acyltransferase | fa4coa,Anteiso-C15:0 CoA Anteisopentadecanoyl-CoA + Glycerol 3-phosphate + H+ → 1-anteisopentadecanoyl-sn-glycerol 3-phosphate (12-methyl-tetradecanoyl, anteiso-C15) + CoA | cytosol | 2.3.1.15 | (WP_016087867.1 or WP_016086824.1) or (KQ3_RS18055 and KQ3_RS16560) | -
ACOAAGPATAI15: anteisopentadecanoyl-1-acylglycerol-3-phosphate O-acyltransferase | 1-anteisopentadecanoyl-sn-glycerol 3-phosphate (12-methyl-tetradecanoyl, anteiso-C15) + fa4coa,Anteiso-C15:0 CoA Anteisopentadecanoyl-CoA → CoA + H+ + 1,2-dianteisopentadecanoyl-sn-glycerol 3-phosphate (12-methyl-tetradecanoyl, anteiso-C15) | cytosol | 2.3.1.51 | KQ3_RS27385 or KQ3_RS09645 | -
DASYNAI15: anteisopentadecanoyl-phosphatidate cytidylyltransferase | CTP + H+ + 1,2-dianteisopentadecanoyl-sn-glycerol 3-phosphate (12-methyl-tetradecanoyl, anteiso-C15) → CDP-1,2-dianteisopentadecanoylglycerol (12-methyl-tetradecanoyl, anteiso-C15) + Diphosphate | cytosol | 2.7.7.41 | KQ3_RS17900 or WP_016086608.1 | -
PGSAAI15: anteisopentadecanoyl-CDPdiacylglycerolsn-glycerol-3-phosphate 3-phosphatidyltransferase | CDP-1,2-dianteisopentadecanoylglycerol (12-methyl-tetradecanoyl, anteiso-C15) + Glycerol 3-phosphate → CMP + H+ + Phosphatidylglycerophosphate (12-methyl-tetradecanoyl, anteiso-C15) | cytosol | 2.7.8.5 | KQ3_RS17635 or WP_001052973.1 | -
PGPPAI15: anteisopentadecanoyl-Phosphatidylglycerophosphate phosphohydrolase | H2O + Phosphatidylglycerophosphate (12-methyl-tetradecanoyl, anteiso-C15) → Phosphatidylglycerol (12-methyl-tetradecanoyl, anteiso-C15) + phosphate | cytosol | 3.1.3.27 | WP_000665100.1 or (WP_016088009.1 or KQ3_RS22685 or KQ3_RS05230 or WP_016088810.1 or KQ3_RS09950) | -
PSSAAI15: anteisopentadecanoyl-CDPdiacylglycerol-serine O-phosphatidyltransferase | CDP-1,2-dianteisopentadecanoylglycerol (12-methyl-tetradecanoyl, anteiso-C15) + L-serine → CMP + H+ + Phosphatidylserine (12-methyl-tetradecanoyl, anteiso-C15) | cytosol | 2.7.8.8 | WP_000285422.1 or WP_016088387.1 or KQ3_RS07805 or KQ3_RS05880 or WP_033660133.1 or KQ3_RS03680 | -
PSDAI15: anteisopentadecanoyl-phosphatidylserine decarboxylase | H+ + Phosphatidylserine (12-methyl-tetradecanoyl, anteiso-C15) → CO2 + Phosphatidylethanolamine (12-methyl-tetradecanoyl, anteiso-C15) | cytosol | 4.1.1.65 | WP_016086217.1 or KQ3_RS20530 | -
G3PATAI17: anteisoheptadecanoyl-glycerol-3-phosphate O-acyltransferase | fa12coa,Anteiso-C17:0 CoA Anteisoheptadecanoyl-CoA + Glycerol 3-phosphate → 1-anteisoheptadecanoyl-sn-glycerol 3-phosphate (14-methyl-hexadecanoyl, anteiso-C17) + CoA | cytosol | 2.3.1.15 | (WP_016086824.1 or WP_016087867.1) or (KQ3_RS16560 and KQ3_RS18055) | -
ACOAAGPATAI17: anteisoheptadecanoyl-1-acylglycerol-3-phosphate O-acyltransferase | 1-anteisoheptadecanoyl-sn-glycerol 3-phosphate (14-methyl-hexadecanoyl, anteiso-C17) + fa12coa,Anteiso-C17:0 CoA Anteisoheptadecanoyl-CoA → CoA + 1,2-dianteisoheptadecanoyl-sn-glycerol 3-phosphate (14-methyl-hexadecanoyl, anteiso-C17) | cytosol | 2.3.1.51 | KQ3_RS27385 or KQ3_RS09645 | -
DASYNAI17: anteisoheptadecanoyl-phosphatidate cytidylyltransferase | CTP + H+ + 1,2-dianteisoheptadecanoyl-sn-glycerol 3-phosphate (14-methyl-hexadecanoyl, anteiso-C17) → CDP-1,2-dianteisoheptadecanoylglycerol (14-methyl-hexadecanoyl, anteiso-C17) + Diphosphate | cytosol | 2.7.7.41 | KQ3_RS17900 or WP_016086608.1 | -
PGSAAI17: anteisoheptadecanoyl-CDPdiacylglycerolsn-glycerol-3-phosphate 3-phosphatidyltransferase | CDP-1,2-dianteisoheptadecanoylglycerol (14-methyl-hexadecanoyl, anteiso-C17) + Glycerol 3-phosphate → CMP + H+ + Phosphatidylglycerophosphate (14-methyl-hexadecanoyl, anteiso-C17) | cytosol | 2.7.8.5 | WP_001052973.1 or KQ3_RS17635 | -
PGPPAI17: anteisoheptadecanoyl-Phosphatidylglycerophosphate phosphohydrolase | H2O + Phosphatidylglycerophosphate (14-methyl-hexadecanoyl, anteiso-C17) → Phosphatidylglycerol (14-methyl-hexadecanoyl, anteiso-C17) + phosphate | cytosol | 3.1.3.27 | WP_000665100.1 or (KQ3_RS05230 or WP_016088009.1 or KQ3_RS22685 or WP_016088810.1 or KQ3_RS09950) | -
PSSAAI17: anteisoheptadecanoyl-CDPdiacylglycerol-serine O-phosphatidyltransferase | CDP-1,2-dianteisoheptadecanoylglycerol (14-methyl-hexadecanoyl, anteiso-C17) + L-serine → CMP + H+ + Phosphatidylserine (14-methyl-hexadecanoyl, anteiso-C17) | cytosol | 2.7.8.8 | WP_000285422.1 or WP_033660133.1 or WP_016088387.1 or KQ3_RS07805 or KQ3_RS05880 or KQ3_RS03680 | -
PSDAI17: anteisoheptadecanoyl-phosphatidylserine decarboxylase | H+ + Phosphatidylserine (14-methyl-hexadecanoyl, anteiso-C17) → CO2 + Phosphatidylethanolamine (14-methyl-hexadecanoyl, anteiso-C17) | cytosol | 4.1.1.65 | KQ3_RS20530 or WP_016086217.1 | -
PAAI17P: anteisoheptadecanoyl-phosphatidic acid phosphatase | H2O + 1,2-dianteisoheptadecanoyl-sn-glycerol 3-phosphate (14-methyl-hexadecanoyl, anteiso-C17) → 1,2-Dianteisoheptadecanoyl-sn-glycerol + phosphate | cytosol | 3.1.3.4 | - | -
AIHDUDPMG: anteisoheptadecanoyl-UDP-glucosyltransferase (monoglucosyl) | 1,2-Dianteisoheptadecanoyl-sn-glycerol + UDPglucose ⇌ H+ + Monoglucosyl-1,2 dianteisoheptadecanoylglycerol + UDP | cytosol | - | KQ3_RS28685 | -
AIHDUPDG: anteisoheptadecanoyl-UDP-glucosyltransferase (diglucosyl) | Monoglucosyl-1,2 dianteisoheptadecanoylglycerol + UDPglucose ⇌ Diglucosyl-1,2 dianteisoheptadecanoylglycerol + H+ + UDP | cytosol | - | KQ3_RS28685 | -
IAHDGK: anteisoheptadecanoyl-Diacylglycerol kinase | 1,2-Dianteisoheptadecanoyl-sn-glycerol + ATP → ADP + H+ + 1,2-dianteisoheptadecanoyl-sn-glycerol 3-phosphate (14-methyl-hexadecanoyl, anteiso-C17) | cytosol | 2.7.1.107 | KQ3_RS20350 or WP_000977669.1 or WP_016086245.1 | -
G3PATI14: isotetradecanoyl-glycerol-3-phosphate O-acyltransferase | Glycerol 3-phosphate + H+ + fa1coa,Iso-C14:0 CoA Isotetradecanoyl-CoA → 1-isotetradecanoyl-sn-glycerol 3-phosphate (12-methyl-tridecanoyl, iso-C14) + CoA | cytosol | 2.3.1.15 | (WP_016087867.1 or WP_016086824.1) or (KQ3_RS18055 and KQ3_RS16560) | -
ACOAAGPATI14: isotetradecanoyl-1-acylglycerol-3-phosphate O-acyltransferase | 1-isotetradecanoyl-sn-glycerol 3-phosphate (12-methyl-tridecanoyl, iso-C14) + fa1coa,Iso-C14:0 CoA Isotetradecanoyl-CoA → CoA + H+ + 1,2-diisotetradecanoyl-sn-glycerol 3-phosphate (12-methyl-tridecanoyl, iso-C14) | cytosol | 2.3.1.51 | KQ3_RS27385 or KQ3_RS09645 | -